Propanoate metabolism in an organism or community that the file does not name
Subsystem of SRR9274780.asm1 (Gibbons-Lab/2021_microbiome_course_data), a genome-scale metabolic model of an organism or community that the file does not name. It holds 6 reactions and 6 genes.
The model file names no subsystems; reactions are grouped by the subsystem or pathway that their identifiers have in BiGG, VMH, KEGG or MetaCyc, so a group may be only a fragment of its pathway.

1. Acetyl-CoA synthase (propionate) (ACS2), EC 6.2.1.17
   ATP + CoA + Propionate (n-C3:0) => AMP + Propanoyl-CoA + Diphosphate  (cytosol)
   Genes: k141_69_7

2. PACPT_1
   CoA + Propionyladenylate <=> AMP + Propanoyl-CoA  (cytosol)
   Genes: k141_69_7

3. Propionyl-CoA carboxylase (PPCOAC), EC 6.4.1.3
   ATP + Bicarbonate + Propanoyl-CoA => ADP + H+ + (S)-Methylmalonyl-CoA + Phosphate  (cytosol)
   Genes: k141_117_13 or k141_136_30 or k141_139_1 or (k141_117_42 and k141_136_30)

4. PPNDH2
   FAD + Propanoyl-CoA <=> FADH2 + Propenoyl-CoA  (cytosol)
   Genes: k141_140_31

5. APAT_1
   ATP + Propionate (n-C3:0) <=> Propionyladenylate + Diphosphate  (cytosol)
   Genes: k141_69_7

6. (S)-Methylmalonate semialdehyde:NAD+ oxidoreductase (CoA-propanoylating) (MMTSAO), EC 1.2.1.27
   CoA + (S)-Methylmalonate semialdehyde + NAD+ => CO2 + NADH + Propanoyl-CoA  (cytosol)
   Genes: k141_140_31